One subsystem of Path2Models BMID000000141585, a genome-scale metabolic model of Corynebacterium pseudotuberculosis 316: 2 reactions and 1 gene.
The model assigns no subsystems; reactions are grouped by the KEGG pathway of their KEGG reaction, so a group may be only a fragment of its pathway. Arrows are two-way because the pipeline did not curate directions.

1. trans-2-Methyl-5-isopropylhexa-2,5-dienoyl-CoA hydro-lyase, EC 4.2.1.17
   3-Hydroxy-2,6-dimethyl-5-methylene-heptanoyl-CoA <-> trans-2-Methyl-5-isopropylhexa-2,5-dienoyl-CoA + H2O  (intracellular)
   Genes: Cp316_0632

2. cis-2-Methyl-5-isopropylhexa-2,5-dienoyl-CoA hydro-lyase, EC 4.2.1.17
   3-Hydroxy-2,6-dimethyl-5-methylene-heptanoyl-CoA <-> cis-2-Methyl-5-isopropylhexa-2,5-dienoyl-CoA + H2O  (intracellular)
   Genes: Cp316_0632

Subsystem: Limonene and pinene degradation